One subsystem of 161 (emmaatlls/git_repository_emma), a genome-scale metabolic model of an organism or community that the file does not name: 264 reactions and 163 genes (part 1 of 2).
The model file names no subsystems; reactions are grouped by the subsystem or pathway that their identifiers have in BiGG, VMH, KEGG or MetaCyc, so a group may be only a fragment of its pathway.

- 1,2-Diacyl-sn-glycerol (didodecanoyl, n-C12:0) [periplasm] → 1,2-Diacyl-sn-glycerol (didodecanoyl, n-C12:0) [cytosol]. 1,2 diacylglycerol transport via flipping (periplasm to cytoplasm, n-C12:0), no gene assigned.
- 1,2-Diacyl-sn-glycerol (ditetradecanoyl, n-C14:0) [periplasm] → 1,2-Diacyl-sn-glycerol (ditetradecanoyl, n-C14:0) [cytosol]. 1,2 diacylglycerol transport via flipping (periplasm to cytoplasm, n-C14:0), no gene assigned.
- 1,2-Diacyl-sn-glycerol (ditetradec-7-enoyl, n-C14:1) [periplasm] → 1,2-Diacyl-sn-glycerol (ditetradec-7-enoyl, n-C14:1) [cytosol]. 1,2 diacylglycerol transport via flipping (periplasm to cytoplasm, n-C14:1), no gene assigned.
- 1,2-Diacyl-sn-glycerol (dihexadec-9-enoyl, n-C16:1) [periplasm] → 1,2-Diacyl-sn-glycerol (dihexadec-9-enoyl, n-C16:1) [cytosol]. 1,2 diacylglycerol transport via flipping (periplasm to cytoplasm, n-C16:1), no gene assigned.
- 1,2-Diacyl-sn-glycerol (dioctadecanoyl, n-C18:0) [periplasm] → 1,2-Diacyl-sn-glycerol (dioctadecanoyl, n-C18:0) [cytosol]. 1,2 diacylglycerol transport via flipping (periplasm to cytoplasm, n-C18:0), no gene assigned.
- 1,4-alpha-D-glucan [periplasm] + ATP [cytosol] + H2O [cytosol] → 1,4-alpha-D-glucan [cytosol] + ADP [cytosol] + H+ [cytosol] + Phosphate [cytosol]. 1,4-alpha-D-glucan transport via ABC system (periplasm), encoded by JKJGDJ_05126 and JKJGDJ_05127 and JKJGDJ_05128 and JKJGDJ_05129.
- 2,5-diketo-D-gluconate [periplasm] + H+ [periplasm] → 2,5-diketo-D-gluconate [cytosol] + H+ [cytosol]. 2 5 diketo D gluconate transport via proton symport  reversible  periplasm, no gene assigned.
- 2-hexadecanoyl-sn-glycerol 3-phosphate [periplasm] → 2-hexadecanoyl-sn-glycerol 3-phosphate [cytosol]. 2-Acyl-sn-glycero-3-phosphatidate (n-C16:0) transporter via facilitated diffusion (periplasm), encoded by JKJGDJ_02420 or JKJGDJ_03047.
- 2-octadec-11-enoyl-sn-glycerol 3-phosphate [periplasm] → 2-octadec-11-enoyl-sn-glycerol 3-phosphate [cytosol]. 2-Acyl-sn-glycero-3-phosphatidate (n-C18:1) transporter via facilitated diffusion (periplasm), encoded by JKJGDJ_02420 or JKJGDJ_03047.
- 2-Acyl-sn-glycero-3-phosphoethanolamine (n-C12:0) [periplasm] → 2-Acyl-sn-glycero-3-phosphoethanolamine (n-C12:0) [cytosol]. 2-Acyl-sn-glycero-3-phosphoethanolamine (n-C12:0) transporter via facilitated diffusion (periplasm), encoded by JKJGDJ_02420 or JKJGDJ_03047.
- 2-Acyl-sn-glycero-3-phosphoethanolamine (n-C14:0) [periplasm] → 2-Acyl-sn-glycero-3-phosphoethanolamine (n-C14:0) [cytosol]. 2-Acyl-sn-glycero-3-phosphoethanolamine (n-C14:0) transporter via facilitated diffusion (periplasm), encoded by JKJGDJ_02420 or JKJGDJ_03047.
- 2-Acyl-sn-glycero-3-phosphoethanolamine (n-C14:1) [periplasm] → 2-Acyl-sn-glycero-3-phosphoethanolamine (n-C14:1) [cytosol]. 2-Acyl-sn-glycero-3-phosphoethanolamine (n-C14:1) transporter via facilitated diffusion (periplasm), encoded by JKJGDJ_02420 or JKJGDJ_03047.
- 2-Acyl-sn-glycero-3-phosphoethanolamine (n-C16:0) [periplasm] → 2-Acyl-sn-glycero-3-phosphoethanolamine (n-C16:0) [cytosol]. 2-Acyl-sn-glycero-3-phosphoethanolamine (n-C16:0) transporter via facilitated diffusion (periplasm), encoded by JKJGDJ_02420 or JKJGDJ_03047 or JKJGDJ_03144.
- 2-Acyl-sn-glycero-3-phosphoethanolamine (n-C16:1) [periplasm] → 2-Acyl-sn-glycero-3-phosphoethanolamine (n-C16:1) [cytosol]. 2-Acyl-sn-glycero-3-phosphoethanolamine (n-C16:1) transporter via facilitated diffusion (periplasm), encoded by JKJGDJ_02420 or JKJGDJ_03047 or JKJGDJ_03144.
- 2-Acyl-sn-glycero-3-phosphoethanolamine (n-C18:0) [periplasm] → 2-Acyl-sn-glycero-3-phosphoethanolamine (n-C18:0) [cytosol]. 2-Acyl-sn-glycero-3-phosphoethanolamine (n-C18:0) transporter via facilitated diffusion (periplasm), encoded by JKJGDJ_02420 or JKJGDJ_03047 or JKJGDJ_03144.
- 2-Acyl-sn-glycero-3-phosphoethanolamine (n-C18:1) [periplasm] → 2-Acyl-sn-glycero-3-phosphoethanolamine (n-C18:1) [cytosol]. 2-Acyl-sn-glycero-3-phosphoethanolamine (n-C18:1) transporter via facilitated diffusion (periplasm), encoded by JKJGDJ_02420 or JKJGDJ_03047 or JKJGDJ_03144.
- 2-Acyl-sn-glycero-3-phosphoglycerol (n-C12:0) [periplasm] → 2-Acyl-sn-glycero-3-phosphoglycerol (n-C12:0) [cytosol]. 2-Acyl-sn-glycero-3-phosphoglycerol (n-C12:0) transporter via facilitated diffusion (periplasm), encoded by JKJGDJ_02420 or JKJGDJ_03047.
- 2-Acyl-sn-glycero-3-phosphoglycerol (n-C14:0) [periplasm] → 2-Acyl-sn-glycero-3-phosphoglycerol (n-C14:0) [cytosol]. 2-Acyl-sn-glycero-3-phosphoglycerol (n-C14:0) transporter via facilitated diffusion (periplasm), encoded by JKJGDJ_02420 or JKJGDJ_03047.
- 2-Acyl-sn-glycero-3-phosphoglycerol (n-C14:1) [periplasm] → 2-Acyl-sn-glycero-3-phosphoglycerol (n-C14:1) [cytosol]. 2-Acyl-sn-glycero-3-phosphoglycerol (n-C14:1) transporter via facilitated diffusion (periplasm), encoded by JKJGDJ_02420 or JKJGDJ_03047.
- 2-Acyl-sn-glycero-3-phosphoglycerol (n-C16:0) [periplasm] → 2-Acyl-sn-glycero-3-phosphoglycerol (n-C16:0) [cytosol]. 2-Acyl-sn-glycero-3-phosphoglycerol (n-C16:0) transporter via facilitated diffusion (periplasm), encoded by JKJGDJ_02420 or JKJGDJ_03047 or JKJGDJ_03144.
- 2-Acyl-sn-glycero-3-phosphoglycerol (n-C16:1) [periplasm] → 2-Acyl-sn-glycero-3-phosphoglycerol (n-C16:1) [cytosol]. 2-Acyl-sn-glycero-3-phosphoglycerol (n-C16:1) transporter via facilitated diffusion (periplasm), encoded by JKJGDJ_02420 or JKJGDJ_03047 or JKJGDJ_03144.
- 2-Acyl-sn-glycero-3-phosphoglycerol (n-C18:0) [periplasm] → 2-Acyl-sn-glycero-3-phosphoglycerol (n-C18:0) [cytosol]. 2-Acyl-sn-glycero-3-phosphoglycerol (n-C18:0) transporter via facilitated diffusion (periplasm), encoded by JKJGDJ_02420 or JKJGDJ_03047 or JKJGDJ_03144.
- 2-Acyl-sn-glycero-3-phosphoglycerol (n-C18:1) [periplasm] → 2-Acyl-sn-glycero-3-phosphoglycerol (n-C18:1) [cytosol]. 2-Acyl-sn-glycero-3-phosphoglycerol (n-C18:1) transporter via facilitated diffusion (periplasm), encoded by JKJGDJ_02420 or JKJGDJ_03047 or JKJGDJ_03144.
- 2-Dehydro-D-gluconate [periplasm] + H+ [periplasm] → 2-Dehydro-D-gluconate [cytosol] + H+ [cytosol]. 2 ketogluconate transporter, no gene assigned.
- 3-Methylbutanoic acid [periplasm] + H+ [periplasm] → 3-Methylbutanoic acid [cytosol] + H+ [cytosol]. H+/Isovalerate symport (periplasm), encoded by JKJGDJ_04968.
- 3-Methylbutanoic acid [periplasm] + Sodium [periplasm] → 3-Methylbutanoic acid [cytosol] + Sodium [cytosol]. Na+/Isovalerate symport (periplasm), encoded by JKJGDJ_04968.
- 3-Oxoadipate [periplasm] + H+ [periplasm] → 3-Oxoadipate [cytosol] + H+ [cytosol]. 3OXOADPt LPAREN pp RPAREN, encoded by JKJGDJ_03363.
- 3,4-Dihydroxybenzoate [periplasm] + H+ [periplasm] → 3,4-Dihydroxybenzoate [cytosol] + H+ [cytosol]. 3,4DHBZ1t LPAREN pp RPAREN, encoded by JKJGDJ_04278.
- 4 Oxopentanoate [periplasm] + Sodium [periplasm] → 4 Oxopentanoate [cytosol] + Sodium [cytosol]. 4 Oxopentanoate transport via Na symport, no gene assigned.
- N-Acetyl-D-glucosamine [periplasm] + Phosphoenolpyruvate [cytosol] → N-Acetyl-D-glucosamine 6-phosphate [cytosol] + Pyruvate [cytosol]. N-Acetyl-D-glucosamine transport via PEP:Pyr PTS  (periplasm), encoded by JKJGDJ_03768 and JKJGDJ_03770.
- Cis-Aconitate [periplasm] + Sodium [periplasm] → Cis-Aconitate [cytosol] + Sodium [cytosol]. Citrate transport via sodium symport  periplasm, encoded by JKJGDJ_00601 and JKJGDJ_01905.
- Cis-Aconitate [periplasm] → Cis-Aconitate [cytosol]. Cisaconitate transport periplasm, encoded by JKJGDJ_00601 and JKJGDJ_01905.
- Acetate [periplasm] + H+ [periplasm] → Acetate [cytosol] + H+ [cytosol]. Acetate reversible transport via proton symport (periplasm), encoded by JKJGDJ_04968.
- Acetate [periplasm] + Sodium [periplasm] → Acetate [cytosol] + Sodium [cytosol]. Na+/Acetate symport (periplasm), encoded by JKJGDJ_04968.
- 2-Aminoethylphosphonate [periplasm] + ATP [cytosol] + H2O [cytosol] → 2-Aminoethylphosphonate [cytosol] + ADP [cytosol] + H+ [cytosol] + Phosphate [cytosol]. AEP transport via ABC system periplasm, encoded by (JKJGDJ_01465 and JKJGDJ_01466 and JKJGDJ_01467) or (JKJGDJ_01755 and JKJGDJ_01756 and JKJGDJ_01758).
- 2-Oxoglutarate [periplasm] + H+ [periplasm] → 2-Oxoglutarate [cytosol] + H+ [cytosol]. 2-oxoglutarate reversible transport via symport (periplasm), encoded by JKJGDJ_03363.
- D-Alanyl-D-alanine [periplasm] + ATP [cytosol] + H2O [cytosol] → ADP [cytosol] + D-Alanyl-D-alanine [cytosol] + H+ [cytosol] + Phosphate [cytosol]. D-alanyl-D-alanine (DalaDala) transport via ABC system (periplasm), encoded by JKJGDJ_00006 or (JKJGDJ_00006 and JKJGDJ_02510) or (JKJGDJ_02507 and JKJGDJ_03025 and JKJGDJ_03028) or (JKJGDJ_02507 and JKJGDJ_02510 and JKJGDJ_03025 and JKJGDJ_03028) or (JKJGDJ_03022 and JKJGDJ_03023 and JKJGDJ_03024 and JKJGDJ_03025 and JKJGDJ_03028) or (JKJGDJ_03022 and JKJGDJ_03023 and JKJGDJ_03024 and JKJGDJ_03025 and JKJGDJ_03489).
- L-Alanine [periplasm] + ATP [cytosol] + H2O [cytosol] → ADP [cytosol] + L-Alanine [cytosol] + H+ [cytosol] + Phosphate [cytosol]. L-alanine transport via ABC system (periplasm), encoded by JKJGDJ_01486 or (JKJGDJ_01273 and JKJGDJ_01274 and JKJGDJ_01485) or (JKJGDJ_01273 and JKJGDJ_01275 and JKJGDJ_01485 and JKJGDJ_02069) or (JKJGDJ_01108 and JKJGDJ_01272 and JKJGDJ_01273 and JKJGDJ_01274 and JKJGDJ_01275) or (JKJGDJ_01108 and JKJGDJ_01273 and JKJGDJ_01274 and JKJGDJ_01275 and JKJGDJ_01485) or (JKJGDJ_01108 and JKJGDJ_01273 and JKJGDJ_01275 and JKJGDJ_01485 and JKJGDJ_02069) or (JKJGDJ_01108 and JKJGDJ_01273 and JKJGDJ_01275 and JKJGDJ_01485 and JKJGDJ_04787).
- L-Alanine [periplasm] + H+ [periplasm] → L-Alanine [cytosol] + H+ [cytosol]. L-alanine transport in via proton symport (periplasm), encoded by JKJGDJ_04826.
- Ampicillin [periplasm] → Ampicillin [cytosol]. Ampicilin transport  periplasm, no gene assigned.
- L-Arabinose [cytosol] + H+ [periplasm] → L-Arabinose [periplasm] + H+ [cytosol]. L-arabinose transport via proton antiport (periplasm), encoded by JKJGDJ_01883 or JKJGDJ_02586.
- Arsenate [periplasm] + H+ [periplasm] → Arsenate [cytosol] + H+ [cytosol]. Arsenate reversible transport via symport (periplasm), encoded by JKJGDJ_01398.
- L-Aspartate [periplasm] + ATP [cytosol] + H2O [cytosol] → ADP [cytosol] + L-Aspartate [cytosol] + H+ [cytosol] + Phosphate [cytosol]. L-aspartate transport via ABC system (periplasm) (EC 3.6.3.21), encoded by JKJGDJ_03082 or (JKJGDJ_01069 and JKJGDJ_02146 and JKJGDJ_02148) or (JKJGDJ_01069 and JKJGDJ_02147 and JKJGDJ_02148) or (JKJGDJ_01069 and JKJGDJ_02146 and JKJGDJ_02147 and JKJGDJ_02148).
- L-Aspartate [periplasm] + 2 H+ [periplasm] → L-Aspartate [cytosol] + 2 H+ [cytosol]. Aspartate transport via proton symport (2 H) (periplasm), encoded by JKJGDJ_02153.
- ATP [cytosol] + H2O [cytosol] + Bicarbonate [periplasm] → ADP [cytosol] + H+ [cytosol] + Bicarbonate [cytosol] + Phosphate [cytosol]. Bicarbonate transport via ABC system (periplasm), encoded by JKJGDJ_02658 and JKJGDJ_02659.
- ATP [cytosol] + Butanesulfonate [periplasm] + H2O [cytosol] → ADP [cytosol] + Butanesulfonate [cytosol] + H+ [cytosol] + Phosphate [cytosol]. Butanesulfonate transport via ABC system (periplasm), encoded by JKJGDJ_03259 or JKJGDJ_05658 or (JKJGDJ_01166 and JKJGDJ_01167) or (JKJGDJ_01167 and JKJGDJ_01177) or (JKJGDJ_01167 and JKJGDJ_05658) or (JKJGDJ_01166 and JKJGDJ_01167 and JKJGDJ_01169).
- Butyrate (n-C4:0) [periplasm] + H+ [periplasm] → Butyrate (n-C4:0) [cytosol] + H+ [cytosol]. Butyrate transport via proton symport, reversible (periplasm), encoded by JKJGDJ_04968.
- Butyrate (n-C4:0) [periplasm] + Sodium [periplasm] → Butyrate (n-C4:0) [cytosol] + Sodium [cytosol]. Butyrate transport via sodium symport (periplasm), encoded by JKJGDJ_04968.
- Benzoate [periplasm] + H+ [periplasm] → Benzoate [cytosol] + H+ [cytosol]. Benzoate transport in via proton symport (periplasm), encoded by JKJGDJ_00547.
- Cadmium [cytosol] + H+ [periplasm] + Potassium [periplasm] → Cadmium [periplasm] + H+ [cytosol] + Potassium [cytosol]. Cadmium (Cd+2) transport out via proton antiport (periplasm), encoded by (JKJGDJ_00159 and JKJGDJ_02446) or (JKJGDJ_00543 and JKJGDJ_02549 and JKJGDJ_04686).
- ATP [cytosol] + Cys Gly [periplasm] + H2O [cytosol] → ADP [cytosol] + Cys Gly [cytosol] + H+ [cytosol] + Phosphate [cytosol]. L-Cysteinylglycine (Cys-Gly) transport via ABC system (periplasm), encoded by (JKJGDJ_02507 and JKJGDJ_03025 and JKJGDJ_03028) or (JKJGDJ_02507 and JKJGDJ_02510 and JKJGDJ_03025 and JKJGDJ_03028) or (JKJGDJ_03022 and JKJGDJ_03023 and JKJGDJ_03024 and JKJGDJ_03025 and JKJGDJ_03028) or (JKJGDJ_03022 and JKJGDJ_03023 and JKJGDJ_03024 and JKJGDJ_03025 and JKJGDJ_03489).
- N,N'-diacetylchitobiose [periplasm] + Phosphoenolpyruvate [cytosol] → Diacetylchitobiose-6-phosphate [cytosol] + Pyruvate [cytosol]. Chitobiose transport via PEP:Pyr PTS (periplasm), encoded by JKJGDJ_03770 or (JKJGDJ_03768 and JKJGDJ_03770).
- Citrate [periplasm] + Sodium [periplasm] → Citrate [cytosol] + Sodium [cytosol]. Citrate transport via sodium symport  periplasm, encoded by JKJGDJ_00601 and JKJGDJ_01905.
- Citrate [periplasm] + H+ [periplasm] → Citrate [cytosol] + H+ [cytosol]. Citrate proton symport periplasm, encoded by JKJGDJ_01385.
- Citrate [periplasm] → Citrate [cytosol]. Citrate transport periplasm, encoded by JKJGDJ_00601 and JKJGDJ_01905.
- Chloramphenicol [periplasm] → Chloramphenicol [cytosol]. Chloramphenicol transport via diffusion  periplasm to cytosol, no gene assigned.
- CO2 [periplasm] ⇌ CO2 [cytosol]. CO2 transporter via diffusion (periplasm), spontaneous (no gene).
- Co2+ [cytosol] + H+ [periplasm] + Potassium [periplasm] → Co2+ [periplasm] + H+ [cytosol] + Potassium [cytosol]. Cobalt transport out via proton antiporter (periplasm), encoded by (JKJGDJ_00159 and JKJGDJ_02446) or (JKJGDJ_00543 and JKJGDJ_02549 and JKJGDJ_04686).
- Coniferol [periplasm] ⇌ Coniferol [cytosol]. Conyferyl alcohol transport via diffusion   periplasm, no gene assigned.
- P-Cresol [cytosol] + H+ [periplasm] → P-Cresol [periplasm] + H+ [cytosol]. P-cresol transport out via proton antiport (periplasm), no gene assigned.
- ATP [cytosol] + L-Carnitine [periplasm] + H2O [cytosol] → ADP [cytosol] + L-Carnitine [cytosol] + H+ [cytosol] + Phosphate [cytosol]. L-carnitine transport via ABC system (periplasm), encoded by JKJGDJ_02706.
- L-Carnitine [periplasm] + H+ [periplasm] → L-Carnitine [cytosol] + H+ [cytosol]. L-carnitine outward transport (H+ antiport), encoded by JKJGDJ_01374.
- ATP [cytosol] + Copper [periplasm] + H2O [cytosol] → ADP [cytosol] + Copper [cytosol] + H+ [cytosol] + Phosphate [cytosol]. Copper transport via ABC system (periplasm) (EC 3.6.3.4), encoded by JKJGDJ_01639.
- Hydrogen cyanide [periplasm] + H+ [periplasm] → Hydrogen cyanide [cytosol] + H+ [cytosol]. Cyanate transport via proton symport  periplasm, no gene assigned.
- Cyanate [periplasm] + H+ [periplasm] → Cyanate [cytosol] + H+ [cytosol]. Cyanate transport via proton symport (periplasm), no gene assigned.
- Carbon monoxide [periplasm] ⇌ Carbon monoxide [cytosol]. Co transport via diffusion (periplasm to cytosol), spontaneous (no gene).
- D-Alanine [periplasm] + ATP [cytosol] + H2O [cytosol] → ADP [cytosol] + D-Alanine [cytosol] + H+ [cytosol] + Phosphate [cytosol]. D-alanine transport via ABC peptide transporter, encoded by JKJGDJ_01108 and JKJGDJ_01274 and JKJGDJ_01275 and JKJGDJ_02071 and JKJGDJ_04789.
- 1-deoxy-D-xylulose [periplasm] + H+ [periplasm] → 1-deoxy-D-xylulose [cytosol] + H+ [cytosol]. 1-deoxy-d-xyluose transport, no gene assigned.
- ATP [cytosol] + Ethanesulfonate [periplasm] + H2O [cytosol] → ADP [cytosol] + Ethanesulfonate [cytosol] + H+ [cytosol] + Phosphate [cytosol]. Ethanesulfonate transport via ABC system (periplasm), encoded by JKJGDJ_03259 or JKJGDJ_05658 or (JKJGDJ_01166 and JKJGDJ_01167) or (JKJGDJ_01167 and JKJGDJ_01177) or (JKJGDJ_01167 and JKJGDJ_05658) or (JKJGDJ_01166 and JKJGDJ_01167 and JKJGDJ_01169).
- Ethanol [periplasm] ⇌ Ethanol [cytosol]. Ethanol reversible transport via diffusion (periplasm), spontaneous (no gene).
- ATP [cytosol] + CoA [cytosol] + H+ [periplasm] + Isobutyrate [periplasm] → AMP [cytosol] + H+ [cytosol] + Isobutyryl-CoA [cytosol] + Diphosphate [cytosol]. Fatty-acid--CoA ligase (isobutanoate transport via vectoral Co-A coupling), encoded by JKJGDJ_05277.
- ATP [cytosol] + Butyrate (n-C4:0) [periplasm] + CoA [cytosol] + H+ [periplasm] → AMP [cytosol] + Butanoyl-CoA [cytosol] + H+ [cytosol] + Diphosphate [cytosol]. Fatty-acid--CoA ligase (butanoate transport via vectoral Co-A coupling), encoded by JKJGDJ_05277.
- 3-Methylbutanoic acid [periplasm] + ATP [cytosol] + CoA [cytosol] + H+ [periplasm] → AMP [cytosol] + H+ [cytosol] + Isovaleryl-CoA [cytosol] + Diphosphate [cytosol]. Fatty-acid--CoA ligase (isovalerate transport via vectoral Co-A coupling), encoded by JKJGDJ_05277.
- ATP [cytosol] + CoA [cytosol] + H+ [periplasm] + Pentanoate [periplasm] → AMP [cytosol] + H+ [cytosol] + Diphosphate [cytosol] + Pentanoyl-CoA [cytosol]. Fatty-acid--CoA ligase (pentanoate / valerate transport via vectoral Co-A coupling), encoded by JKJGDJ_00393 or JKJGDJ_01960 or JKJGDJ_03474 or JKJGDJ_05277.
- Formaldehyde [periplasm] ⇌ Formaldehyde [cytosol]. Formaldehyde transport via diffusion (periplasm), spontaneous (no gene).
- Iron (Fe3+) [periplasm] + GTP [cytosol] + H2O [cytosol] → Iron (Fe3+) [cytosol] + GDP [cytosol] + H+ [cytosol] + Phosphate [cytosol]. Iron (III) transport via ABC system (GTP) (periplasm), encoded by JKJGDJ_02281.
- ATP [cytosol] + Enterochelin [cytosol] + H2O [cytosol] → ADP [cytosol] + Enterochelin [periplasm] + H+ [cytosol] + Phosphate [cytosol]. Enterochelin transport2 via ABC system periplasm, encoded by JKJGDJ_02112.
- Enterochelin [cytosol] + H+ [periplasm] → Enterochelin [periplasm] + H+ [cytosol]. Enterochelin transport (secretion), encoded by JKJGDJ_05509.
- Ferulate [periplasm] ⇌ Ferulate [cytosol]. Ferulate transport via diffusion   periplasm, no gene assigned.
- D-Fructose [periplasm] + Phosphoenolpyruvate [cytosol] → D-Fructose 6-phosphate [cytosol] + Pyruvate [cytosol]. Fructose transport via PEP:Pyr PTS (f6p generating) (periplasm), encoded by JKJGDJ_03768 and JKJGDJ_03770.
- D-Fructose [periplasm] + Phosphoenolpyruvate [cytosol] → D-Fructose 1-phosphate [cytosol] + Pyruvate [cytosol]. D-fructose transport via PEP:Pyr PTS (periplasm), encoded by JKJGDJ_03768 and JKJGDJ_03770.
- Fumarate [periplasm] + 2 H+ [periplasm] → Fumarate [cytosol] + 2 H+ [cytosol]. Fumarate transport via proton symport (2 H) (periplasm), encoded by JKJGDJ_02153.
- Fumarate [periplasm] + Succinate [cytosol] ⇌ Fumarate [cytosol] + Succinate [periplasm]. Succinate:fumarate antiporter (periplasm), no gene assigned.
- Succinate [periplasm] ⇌ Succinate [cytosol]. Succinate transport via diffusion in (periplasm), no gene assigned.
- L-Malate [periplasm] + Succinate [cytosol] ⇌ L-Malate [cytosol] + Succinate [periplasm]. Succinate:malate antiporter (periplasm), no gene assigned.
- 2 H+ [periplasm] + Succinate [periplasm] → 2 H+ [cytosol] + Succinate [cytosol]. Succinate transport via proton symport (2 H) (periplasm), encoded by JKJGDJ_02153.
- ATP [cytosol] + Sn-Glycero-3-phosphocholine [periplasm] + H2O [cytosol] → ADP [cytosol] + Sn-Glycero-3-phosphocholine [cytosol] + H+ [cytosol] + Phosphate [cytosol]. Sn-glycerol-3-phosphocholine transport via ABC system (periplasm), encoded by JKJGDJ_02203 and JKJGDJ_02204 and JKJGDJ_02205 and JKJGDJ_02206.
- ATP [cytosol] + Sn-Glycero-3-phosphoethanolamine [periplasm] + H2O [cytosol] → ADP [cytosol] + Sn-Glycero-3-phosphoethanolamine [cytosol] + H+ [cytosol] + Phosphate [cytosol]. Sn-glycerol-3-phosphoethanolamine transport via ABC system (periplasm), encoded by JKJGDJ_02203 and JKJGDJ_02204 and JKJGDJ_02205 and JKJGDJ_02206.
- ATP [cytosol] + Glycerophosphoglycerol [periplasm] + H2O [cytosol] → ADP [cytosol] + Glycerophosphoglycerol [cytosol] + H+ [cytosol] + Phosphate [cytosol]. Sn-glycerol-3-phosphoglycerol transport via ABC system (periplasm), encoded by JKJGDJ_02203 and JKJGDJ_02204 and JKJGDJ_02205 and JKJGDJ_02206.
- ATP [cytosol] + Sn-Glycero-3-phospho-1-inositol [periplasm] + H2O [cytosol] → ADP [cytosol] + Sn-Glycero-3-phospho-1-inositol [cytosol] + H+ [cytosol] + Phosphate [cytosol]. Sn-glycerol-3-phosphoethanolamine transport via ABC system (periplasm), encoded by JKJGDJ_02203 and JKJGDJ_02204 and JKJGDJ_02205 and JKJGDJ_02206.
- ATP [cytosol] + Glycerophosphoserine [periplasm] + H2O [cytosol] → ADP [cytosol] + Glycerophosphoserine [cytosol] + H+ [cytosol] + Phosphate [cytosol]. Sn-glycerol-3-phosphoserine transport via ABC system (periplasm), encoded by JKJGDJ_02203 and JKJGDJ_02204 and JKJGDJ_02205 and JKJGDJ_02206.
- D-Galactarate [periplasm] + H+ [periplasm] → D-Galactarate [cytosol] + H+ [cytosol]. D-galactarte transport via proton symport, reversible (periplasm), encoded by JKJGDJ_05156.
- D-Galacturonate [periplasm] + H+ [periplasm] → D-Galacturonate [cytosol] + H+ [cytosol]. D-galacturonate transport via proton symport, reversible (periplasm), encoded by JKJGDJ_00325 or JKJGDJ_00341 or (JKJGDJ_03894 and JKJGDJ_04025).
- ATP [cytosol] + D-Galactose [periplasm] + H2O [cytosol] → ADP [cytosol] + D-Galactose [cytosol] + H+ [cytosol] + Phosphate [cytosol]. D-galactose transport via ABC system (periplasm) (EC 3.6.3.17), encoded by (JKJGDJ_04177 and JKJGDJ_04178) or (JKJGDJ_04176 and JKJGDJ_04178 and JKJGDJ_04179) or (JKJGDJ_04176 and JKJGDJ_04177 and JKJGDJ_04178 and JKJGDJ_04179).
- D-Glucarate [periplasm] + H+ [periplasm] → D-Glucarate [cytosol] + H+ [cytosol]. D-glucarate transport via proton symport, reversible (periplasm), encoded by JKJGDJ_05156.
- D-Glucuronate [periplasm] + H+ [periplasm] → D-Glucuronate [cytosol] + H+ [cytosol]. D-glucuronate transport via proton symport, reversible (periplasm), encoded by JKJGDJ_00325 or JKJGDJ_00341 or (JKJGDJ_03894 and JKJGDJ_04025).
- ATP [cytosol] + D-Glucose [periplasm] + H2O [cytosol] → ADP [cytosol] + D-Glucose [cytosol] + H+ [cytosol] + Phosphate [cytosol]. D-glucose transport via ABC system (periplasm) (EC 3.6.3.17), encoded by JKJGDJ_01187 and JKJGDJ_01188 and JKJGDJ_01189 and JKJGDJ_01190.
- D-Glucose [periplasm] + Phosphoenolpyruvate [cytosol] → D-Glucose 6-phosphate [cytosol] + Pyruvate [cytosol]. D-glucose transport via PEP:Pyr PTS (periplasm), encoded by JKJGDJ_03768 and JKJGDJ_03770.
- ATP [cytosol] + L-Glutamine [periplasm] + H2O [cytosol] → ADP [cytosol] + L-Glutamine [cytosol] + H+ [cytosol] + Phosphate [cytosol]. L-glutamine transport via ABC system (periplasm) (EC 3.6.3.21), encoded by (JKJGDJ_03082 and JKJGDJ_03084) or (JKJGDJ_03082 and JKJGDJ_03262).
- 4-Aminobutanoate [cytosol] + L-Glutamate [periplasm] ⇌ 4-Aminobutanoate [periplasm] + L-Glutamate [cytosol]. 4-aminobutyrate/glutamate antiport (periplasm), no gene assigned.
- ATP [cytosol] + L-Glutamate [periplasm] + H2O [cytosol] → ADP [cytosol] + L-Glutamate [cytosol] + H+ [cytosol] + Phosphate [cytosol]. L-glutamate transport via ABC system (periplasm) (EC 3.6.3.21), encoded by JKJGDJ_03082 or (JKJGDJ_01069 and JKJGDJ_02146 and JKJGDJ_02148) or (JKJGDJ_01069 and JKJGDJ_02147 and JKJGDJ_02148) or (JKJGDJ_01069 and JKJGDJ_02146 and JKJGDJ_02147 and JKJGDJ_02148).
- L-Glutamate [periplasm] + H+ [periplasm] → L-Glutamate [cytosol] + H+ [cytosol]. L-glutamate transport via proton symport, reversible (periplasm), encoded by JKJGDJ_00956 and JKJGDJ_00957.
- L-Glutamate [periplasm] + Sodium [periplasm] → L-Glutamate [cytosol] + Sodium [cytosol]. Na+/glutamate symport (periplasm), encoded by JKJGDJ_00956 and JKJGDJ_00957.
- ATP [cytosol] + Glycerol 2-phosphate [periplasm] + H2O [cytosol] → ADP [cytosol] + Glycerol 2-phosphate [cytosol] + H+ [cytosol] + Phosphate [cytosol]. Sn-Glycerol 2-phosphate transport via ABC system (periplasm), encoded by JKJGDJ_02203 and JKJGDJ_02204 and JKJGDJ_02205 and JKJGDJ_02206.
- ATP [cytosol] + Glycerol 3-phosphate [periplasm] + H2O [cytosol] → ADP [cytosol] + Glycerol 3-phosphate [cytosol] + H+ [cytosol] + Phosphate [cytosol]. Sn-Glycerol 3-phosphate transport via ABC system (periplasm) (EC 3.6.3.20), encoded by JKJGDJ_02203 and JKJGDJ_02204 and JKJGDJ_02205 and JKJGDJ_02206.
- (R)-Glycerate [periplasm] + H+ [periplasm] → (R)-Glycerate [cytosol] + H+ [cytosol]. D-glycerate transport via proton symport, reversible (periplasm), encoded by JKJGDJ_05156.
- Glycerol [cytosol] ⇌ Glycerol [periplasm]. Glycerol transport via channel (periplasm), spontaneous (no gene).
- Glycine [cytosol] ⇌ Glycine [periplasm]. Glycine transport via facillitated diffusion, no gene assigned.
- Guanosine [cytosol] + H+ [periplasm] → Guanosine [periplasm] + H+ [cytosol]. Guanosine transport out via proton antiport (periplasm), encoded by JKJGDJ_05406.
- H2O [periplasm] ⇌ H2O [cytosol]. H2O transport via diffusion (periplasm), spontaneous (no gene).
- Hydrogen [periplasm] ⇌ Hydrogen [cytosol]. Hydrogen transport diffusion (periplasm), spontaneous (no gene).
- 3 Hydroxy 4 acetylthiobutanoic acid [periplasm] ⇌ 3 Hydroxy 4 acetylthiobutanoic acid [cytosol]. S 3 Hydroxyacetylthio acid transport diffusion C40   periplasm, no gene assigned.
- ATP [cytosol] + H2O [cytosol] + L-Histidine [periplasm] → ADP [cytosol] + H+ [cytosol] + L-Histidine [cytosol] + Phosphate [cytosol]. L-histidine transport via ABC system (periplasm) (EC 3.6.3.21), encoded by JKJGDJ_01486 or JKJGDJ_03082.
- H+ [periplasm] + L-Histidine [periplasm] → H+ [cytosol] + L-Histidine [cytosol]. L-histidine reversible transport via proton symport (periplasm), encoded by JKJGDJ_04987.
- ATP [cytosol] + H2O [cytosol] + Potassium [periplasm] → ADP [cytosol] + H+ [periplasm] + Potassium [cytosol] + Phosphate [cytosol]. H+/K+ gastric/non-gastric P-ATPase and ABC ATPase (periplasm) (EC 3.6.3.10, 3.6.3.12), encoded by JKJGDJ_05587.
- H+ [periplasm] + L-Homoserine [cytosol] → H+ [cytosol] + L-Homoserine [periplasm]. L-homoserineserine efflux via proton symport, encoded by JKJGDJ_03053.
- Hypoxanthine [periplasm] ⇌ Hypoxanthine [cytosol]. Hypoxanthine transport (periplasm), no gene assigned.
- Isocitrate [periplasm] + Sodium [periplasm] → Isocitrate [cytosol] + Sodium [cytosol]. Citrate transport via sodium symport  periplasm, encoded by JKJGDJ_00601 and JKJGDJ_01905.
- H+ [periplasm] + Isocitrate [periplasm] → H+ [cytosol] + Isocitrate [cytosol]. Isocitrate transport in via proton symport, encoded by JKJGDJ_01385.
- Isocitrate [periplasm] → Isocitrate [cytosol]. Isocitrate transport periplasm, encoded by JKJGDJ_00601 and JKJGDJ_01905.
- ATP [cytosol] + H2O [cytosol] + L-Isoleucine [periplasm] → ADP [cytosol] + H+ [cytosol] + L-Isoleucine [cytosol] + Phosphate [cytosol]. L-isoleucine transport via ABC system (periplasm), encoded by JKJGDJ_03082 or (JKJGDJ_01273 and JKJGDJ_01274 and JKJGDJ_01485) or (JKJGDJ_01273 and JKJGDJ_01275 and JKJGDJ_01485 and JKJGDJ_02069) or (JKJGDJ_01108 and JKJGDJ_01272 and JKJGDJ_01273 and JKJGDJ_01274 and JKJGDJ_01275) or (JKJGDJ_01108 and JKJGDJ_01273 and JKJGDJ_01274 and JKJGDJ_01275 and JKJGDJ_01485) or (JKJGDJ_01108 and JKJGDJ_01273 and JKJGDJ_01274 and JKJGDJ_01485 and JKJGDJ_02070) or (JKJGDJ_01108 and JKJGDJ_01273 and JKJGDJ_01275 and JKJGDJ_01485 and JKJGDJ_02069) or (JKJGDJ_01108 and JKJGDJ_01273 and JKJGDJ_01275 and JKJGDJ_01485 and JKJGDJ_04787) or (JKJGDJ_01108 and JKJGDJ_01274 and JKJGDJ_01275 and JKJGDJ_02071 and JKJGDJ_04789) or (JKJGDJ_01273 and JKJGDJ_01734 and JKJGDJ_02069 and JKJGDJ_02708 and JKJGDJ_03663).
- H+ [periplasm] + Indole [periplasm] → H+ [cytosol] + Indole [cytosol]. Indole transport via proton symport, irreversible (periplasm), encoded by JKJGDJ_00202 or (JKJGDJ_00202 and JKJGDJ_02560) or (JKJGDJ_00202 and JKJGDJ_05617) or (JKJGDJ_00202 and JKJGDJ_02560 and JKJGDJ_05617).
- H+ [periplasm] + Inosine [cytosol] → H+ [cytosol] + Inosine [periplasm]. Inosine transport out via proton antiport (perisplasm), encoded by JKJGDJ_05406.
- ATP [cytosol] + H2O [cytosol] + Isethionic acid [periplasm] → ADP [cytosol] + H+ [cytosol] + Isethionic acid [cytosol] + Phosphate [cytosol]. Isethionate transport via ABC system (periplasm), encoded by JKJGDJ_03259 or JKJGDJ_05658 or (JKJGDJ_01166 and JKJGDJ_01167) or (JKJGDJ_01167 and JKJGDJ_01177) or (JKJGDJ_01167 and JKJGDJ_05658) or (JKJGDJ_01166 and JKJGDJ_01167 and JKJGDJ_01169).
- ATP [cytosol] + H2O [cytosol] + KDO(2)-lipid IV(A) [cytosol] → ADP [cytosol] + H+ [cytosol] + KDO(2)-lipid IV(A) [periplasm] + Phosphate [cytosol]. KDO(2)-lipid IV A transport via ABC system (periplasm), encoded by JKJGDJ_04057 or JKJGDJ_05352.
- L-alanine-D-glutamate [periplasm] + H+ [periplasm] → L-alanine-D-glutamate [cytosol] + H+ [cytosol]. L-alanyl-D-glutamate transport in via proton symport (periplasm), encoded by JKJGDJ_04826.
- L-alanine-L-glutamate [periplasm] + H+ [periplasm] → L-alanine-L-glutamate [cytosol] + H+ [cytosol]. L-alanyl-L-glutamate transport in via proton symport (periplasm), encoded by JKJGDJ_04826.
- H+ [periplasm] + Lactose [cytosol] → H+ [cytosol] + Lactose [periplasm]. Lactose transport via proton aniport (periplasm), encoded by JKJGDJ_01883 or JKJGDJ_02586.
- L-Cysteate [periplasm] + ATP [cytosol] + H2O [cytosol] → L-Cysteate [cytosol] + ADP [cytosol] + H+ [cytosol] + Phosphate [cytosol]. L-cysteate transport via ABC system (periplasm), encoded by JKJGDJ_03259.
- 2 H+ [periplasm] + D-Malate [periplasm] → 2 H+ [cytosol] + D-Malate [cytosol]. D-Malate transport via proton symport (2 H) (periplasm), encoded by JKJGDJ_02153.
- ATP [cytosol] + H2O [cytosol] + Maltohexaose [periplasm] → ADP [cytosol] + H+ [cytosol] + Maltohexaose [cytosol] + Phosphate [cytosol]. Maltohexaose transport via ABC system (periplasm), encoded by JKJGDJ_05126 and JKJGDJ_05127 and JKJGDJ_05128 and JKJGDJ_05129.
- ATP [cytosol] + H2O [cytosol] + Maltopentaose [periplasm] → ADP [cytosol] + H+ [cytosol] + Maltopentaose [cytosol] + Phosphate [cytosol]. Maltopentaose transport via ABC system (periplasm), encoded by JKJGDJ_05126 and JKJGDJ_05127 and JKJGDJ_05128 and JKJGDJ_05129.
- ATP [cytosol] + H2O [cytosol] + Maltotriose [periplasm] → ADP [cytosol] + H+ [cytosol] + Maltotriose [cytosol] + Phosphate [cytosol]. Maltotriose transport via ABC system (periplasm) (EC 3.6.3), encoded by JKJGDJ_05126 and JKJGDJ_05127 and JKJGDJ_05128 and JKJGDJ_05129.
- ATP [cytosol] + H2O [cytosol] + Maltotetraose [periplasm] → ADP [cytosol] + H+ [cytosol] + Maltotetraose [cytosol] + Phosphate [cytosol]. Maltotetraose transport via ABC system (periplasm) (EC 3.6.3), encoded by JKJGDJ_05126 and JKJGDJ_05127 and JKJGDJ_05128 and JKJGDJ_05129.
- ATP [cytosol] + H2O [cytosol] + Maltose [periplasm] → ADP [cytosol] + H+ [cytosol] + Maltose [cytosol] + Phosphate [cytosol]. Maltose transport via ABC system (periplasm) (EC 3.6.3.19), encoded by JKJGDJ_05126 and JKJGDJ_05127 and JKJGDJ_05128 and JKJGDJ_05129.
- Maltose [periplasm] + Phosphoenolpyruvate [cytosol] → Maltose 6'-phosphate [cytosol] + Pyruvate [cytosol]. Maltose transport via PEP:Pyr PTS (periplasm), encoded by JKJGDJ_03768 and JKJGDJ_03770.
- 2 H+ [periplasm] + L-Malate [periplasm] → 2 H+ [cytosol] + L-Malate [cytosol]. Malate transport via proton symport (2 H) (periplasm), encoded by JKJGDJ_02153.
- D-Mannose [periplasm] + Phosphoenolpyruvate [cytosol] → D-Mannose 6-phosphate [cytosol] + Pyruvate [cytosol]. D-mannose transport via PEP:Pyr PTS (periplasm), encoded by JKJGDJ_03768 and JKJGDJ_03770.

Subsystem: Transport, Inner Membrane